# Flavin Biosynthesis (SMP0473615)

Organism: Escherichia coli str. K-12 substr. DH10B
Category: Metabolite Pathway / Metabolic
Propagated by homology from SMP0001985

## Description
The process of flavin biosynthesis starts with GTP being metabolized by interacting with 3 molecules of water through a GTP cyclohydrolase resulting in a release of formic acid, a pyrophosphate, two hydrog ions and 2,5-diamino-6-(5-phospho-D-ribosylamino)pyrimidin-4(3H)-one or 2,5-Diamino-6-hydroxy-4-(5-phosphoribosylamino)pyrimidine. Either of these compounds interacts with a water molecule and a hydrogen ion through a fused diaminohydroxyphosphoribosylaminopyrimidine deaminase / 5-amino-6-(5-phosphoribosylamino)uracil reductase resulting in an ammonium and 5-amino-6-(5-phospho-D-ribosylamino)uracil. This compound then interacts with a hydrogen ion through a NADPH dependent fused diaminohydroxyphosphoribosylaminopyrimidine deaminase / 5-amino-6-(5-phosphoribosylamino)uracil reductase resulting in the release of a NADP and a 5-amino-6-(5-phospho-D-ribitylamino)uracil. This compound then interacts with a water molecule through a 5-amino-6-(5-phospho-D-ribitylamino)uracil phosphatase resulting in a release of a phosphate, and a 5-amino-6-(D-ribitylamino)uracil. D-ribulose 5-phosphate interacts with a3,4-dihydroxy-2-butanone 4-phosphate synthase resulting in the release of formic acid, a hydrogen ion and 1-deoxy-L-glycero-tetrulose 4-phosphate. A 5-amino-6-(D-ribitylamino)uracil and 1-deoxy-L-glycero-tetrulose 4-phosphate interact through a 6,7-dimethyl-8-ribityllumazine synthase resulting in the release of 2 water molecules, a phosphate, a hydrogen ion and a 6,7-dimethyl-8-(1-D-ribityl)lumazine. The latter compound then interacts with a hydrogen ion through a riboflavin synthase resulting in the release of a riboflavin and a 5-amino-6-(d-ribitylamino)uracil. The riboflavin is then phosphorylated through an ATP dependent riboflavin kinase resulting in the release of a ADP, a hydrogen ion and a FLAVIN MONONUCLEOTIDE. The flavin mononucleotide interad with a hydrogen ion and an ATP through the riboflavin kinase resulting in the release of a pyrophosphate and Flavin Adenine dinucleotide. This compound is then exported into the periplasm through a FMN/FAD exporter.

## References
PMID 1665332, PMID 8304099, PMID 9278503, PMID 1406588, PMID 16738553, PMID 2254268, PMID 1379743, PMID 9022701, PMID 9023191, PMID 9097039, PMID 12927541, PMID 2985604, PMID 1630901